# Biosynthesis of secondary metabolites - Monoglobus pectinilyticus (part 1 of 2)
KEGG pathway mpec01110
Organism: Monoglobus pectinilyticus (Prokaryotes > Bacteria > Clostridia > Monoglobus)
Derived from the reference map by orthology, which does not show that the pathway is active here.
Only part of this genome's gene assignments is listed here.
Class: Pathway map

Valine/isoleucine biosynthesis, pyruvate => valine / 2-oxobutanoate => isoleucine (module M00019, complete in this genome)
(1) Pyruvate <=> (S)-2-Acetolactate. (S)-2-Acetolactate + CO2 <=> 2 Pyruvate (R00226, EC 2.2.1.6). Catalysed by acetolactate synthase I/II/III large subunit: B9O19_01821; acetolactate synthase I/III small subunit: B9O19_01822.
(2) (S)-2-Acetolactate <=> 3-Hydroxy-3-methyl-2-oxobutanoic acid (R05071, EC 1.1.1.86). Catalysed by ketol-acid reductoisomerase: B9O19_01823.
(3) 3-Hydroxy-3-methyl-2-oxobutanoic acid <=> (R)-2,3-Dihydroxy-3-methylbutanoate. (R)-2,3-Dihydroxy-3-methylbutanoate + NADP+ <=> 3-Hydroxy-3-methyl-2-oxobutanoic acid + NADPH + H+ (R04440, EC 1.1.1.86). Catalysed by ketol-acid reductoisomerase: B9O19_01823.
Alternative to steps 2-3: (S)-2-Acetolactate => (R)-2,3-Dihydroxy-3-methylbutanoate. (R)-2,3-Dihydroxy-3-methylbutanoate + NADP+ <=> (S)-2-Acetolactate + NADPH + H+ (R04439, EC 1.1.1.86). Catalysed by ketol-acid reductoisomerase: B9O19_01823.
(4) (R)-2,3-Dihydroxy-3-methylbutanoate <=> 3-Methyl-2-oxobutanoic acid. (R)-2,3-Dihydroxy-3-methylbutanoate <=> 3-Methyl-2-oxobutanoic acid + H2O (R04441, EC 4.2.1.9). Catalysed by dihydroxy-acid dehydratase: B9O19_01570.
(5) 3-Methyl-2-oxobutanoic acid <=> L-Valine. L-Valine + 2-Oxoglutarate <=> 3-Methyl-2-oxobutanoic acid + L-Glutamate (R01214, EC 2.6.1.42). Catalysed by branched-chain amino acid aminotransferase: B9O19_00059.
(6) New starting compound: 2-Oxobutanoate <=> (S)-2-Aceto-2-hydroxybutanoate. Pyruvate + 2-Oxobutanoate <=> (S)-2-Aceto-2-hydroxybutanoate + CO2 (R08648, EC 2.2.1.6). Catalysed by acetolactate synthase I/II/III large subunit: B9O19_01821; acetolactate synthase I/III small subunit: B9O19_01822.
(7) (S)-2-Aceto-2-hydroxybutanoate <=> (R)-3-Hydroxy-3-methyl-2-oxopentanoate (R05069, EC 1.1.1.86). Catalysed by ketol-acid reductoisomerase: B9O19_01823.
(8) (R)-3-Hydroxy-3-methyl-2-oxopentanoate <=> (R)-2,3-Dihydroxy-3-methylpentanoate. (R)-2,3-Dihydroxy-3-methylpentanoate + NADP+ <=> (R)-3-Hydroxy-3-methyl-2-oxopentanoate + NADPH + H+ (R05068, EC 1.1.1.86). Catalysed by ketol-acid reductoisomerase: B9O19_01823.
(9) (R)-2,3-Dihydroxy-3-methylpentanoate <=> (S)-3-Methyl-2-oxopentanoic acid. (R)-2,3-Dihydroxy-3-methylpentanoate <=> (S)-3-Methyl-2-oxopentanoic acid + H2O (R05070, EC 4.2.1.9). Catalysed by dihydroxy-acid dehydratase: B9O19_01570.
(10) (S)-3-Methyl-2-oxopentanoic acid <=> L-Isoleucine. L-Isoleucine + 2-Oxoglutarate <=> (S)-3-Methyl-2-oxopentanoic acid + L-Glutamate (R02199, EC 2.6.1.42). Catalysed by branched-chain amino acid aminotransferase: B9O19_00059.

Lysine biosynthesis, DAP aminotransferase pathway, aspartate => lysine (module M00527, complete in this genome)
(1) L-Aspartate <=> 4-Phospho-L-aspartate. ATP + L-Aspartate <=> ADP + 4-Phospho-L-aspartate (R00480, EC 2.7.2.4). Catalysed by aspartate kinase: B9O19_00947.
(2) 4-Phospho-L-aspartate <=> L-Aspartate 4-semialdehyde. L-Aspartate 4-semialdehyde + Orthophosphate + NADP+ <=> 4-Phospho-L-aspartate + NADPH + H+ (R02291, EC 1.2.1.11). Catalysed by aspartate-semialdehyde dehydrogenase: B9O19_00775.
(3) L-Aspartate 4-semialdehyde <=> (2S,4S)-4-Hydroxy-2,3,4,5-tetrahydrodipicolinate. L-Aspartate 4-semialdehyde + Pyruvate <=> (2S,4S)-4-Hydroxy-2,3,4,5-tetrahydrodipicolinate + H2O (R10147, EC 4.3.3.7). Catalysed by 4-hydroxy-tetrahydrodipicolinate synthase: B9O19_00776.
(4) (2S,4S)-4-Hydroxy-2,3,4,5-tetrahydrodipicolinate <=> 2,3,4,5-Tetrahydrodipicolinate. 2,3,4,5-Tetrahydrodipicolinate + NAD+ + H2O <=> (2S,4S)-4-Hydroxy-2,3,4,5-tetrahydrodipicolinate + NADH + H+ (R04198, EC 1.17.1.8). Catalysed by 4-hydroxy-tetrahydrodipicolinate reductase: B9O19_00777. Alternatively: 2,3,4,5-Tetrahydrodipicolinate + NADP+ + H2O <=> (2S,4S)-4-Hydroxy-2,3,4,5-tetrahydrodipicolinate + NADPH + H+ (R04199, EC 1.17.1.8). Catalysed by 4-hydroxy-tetrahydrodipicolinate reductase: B9O19_00777.
(5) 2,3,4,5-Tetrahydrodipicolinate <=> LL-2,6-Diaminoheptanedioate. LL-2,6-Diaminoheptanedioate + 2-Oxoglutarate <=> 2,3,4,5-Tetrahydrodipicolinate + L-Glutamate + H2O (R07613, EC 2.6.1.83). Catalysed by LL-diaminopimelate aminotransferase: B9O19_00901.
(6) LL-2,6-Diaminoheptanedioate <=> meso-2,6-Diaminoheptanedioate (R02735, EC 5.1.1.7). Catalysed by diaminopimelate epimerase: B9O19_00902.
(7) meso-2,6-Diaminoheptanedioate <=> L-Lysine. meso-2,6-Diaminoheptanedioate <=> L-Lysine + CO2 (R00451, EC 4.1.1.20). Catalysed by diaminopimelate decarboxylase: B9O19_00803.

Tryptophan biosynthesis, chorismate => tryptophan (module M00023, complete in this genome)
(1) Chorismate <=> Anthranilate. Chorismate + Ammonia <=> Anthranilate + Pyruvate + H2O (R00985, EC 4.1.3.27). Catalysed by anthranilate synthase component I: B9O19_01145; anthranilate synthase component II: B9O19_01146. Alternatively: Chorismate + L-Glutamine <=> Anthranilate + Pyruvate + L-Glutamate (R00986, EC 4.1.3.27). Catalysed by anthranilate synthase component I: B9O19_01145; anthranilate synthase component II: B9O19_01146.
(2) Anthranilate <=> N-(5-Phospho-D-ribosyl)anthranilate. N-(5-Phospho-D-ribosyl)anthranilate + Diphosphate <=> Anthranilate + 5-Phospho-alpha-D-ribose 1-diphosphate (R01073, EC 2.4.2.18). Catalysed by anthranilate phosphoribosyltransferase: B9O19_01147.
(3) N-(5-Phospho-D-ribosyl)anthranilate <=> 1-(2-Carboxyphenylamino)-1-deoxy-D-ribulose 5-phosphate (R03509, EC 5.3.1.24). Catalysed by phosphoribosylanthranilate isomerase: B9O19_01149.
(4) 1-(2-Carboxyphenylamino)-1-deoxy-D-ribulose 5-phosphate <=> Indoleglycerol phosphate. 1-(2-Carboxyphenylamino)-1-deoxy-D-ribulose 5-phosphate <=> Indoleglycerol phosphate + CO2 + H2O (R03508, EC 4.1.1.48). Catalysed by indole-3-glycerol phosphate synthase: B9O19_01148.
(5) Indoleglycerol phosphate <=> L-Tryptophan. L-Serine + Indoleglycerol phosphate <=> L-Tryptophan + D-Glyceraldehyde 3-phosphate + H2O (R02722, EC 4.2.1.20). Catalysed by tryptophan synthase alpha chain: B9O19_01151; tryptophan synthase beta chain: B9O19_01150.

Threonine biosynthesis, aspartate => homoserine => threonine (module M00018, complete in this genome)
(1) L-Aspartate <=> 4-Phospho-L-aspartate. Reaction R00480 (B9O19_00947), as in step 1 of module M00527.
(2) 4-Phospho-L-aspartate <=> L-Aspartate 4-semialdehyde. Reaction R02291 (B9O19_00775), as in step 2 of module M00527.
(3) L-Aspartate 4-semialdehyde <=> L-Homoserine. L-Homoserine + NAD+ <=> L-Aspartate 4-semialdehyde + NADH + H+ (R01773, EC 1.1.1.3). Catalysed by homoserine dehydrogenase: B9O19_00949. Alternatively: L-Homoserine + NADP+ <=> L-Aspartate 4-semialdehyde + NADPH + H+ (R01775, EC 1.1.1.3). Catalysed by homoserine dehydrogenase: B9O19_00949.
(4) L-Homoserine <=> O-Phospho-L-homoserine. ATP + L-Homoserine <=> ADP + O-Phospho-L-homoserine (R01771, EC 2.7.1.39). Catalysed by homoserine kinase: B9O19_00948.
(5) O-Phospho-L-homoserine <=> L-Threonine. O-Phospho-L-homoserine + H2O <=> L-Threonine + Orthophosphate (R01466, EC 4.2.3.1). Catalysed by threonine synthase: B9O19_00360.

Leucine biosynthesis, 2-oxoisovalerate => 2-oxoisocaproate (module M00432, complete in this genome)
(1) 3-Methyl-2-oxobutanoic acid + Acetyl-CoA <=> alpha-Isopropylmalate. alpha-Isopropylmalate + CoA <=> Acetyl-CoA + 3-Methyl-2-oxobutanoic acid + H2O (R01213, EC 2.3.3.13). Catalysed by 2-isopropylmalate synthase: B9O19_01273, B9O19_01824.
(2) alpha-Isopropylmalate <=> (2R,3S)-3-Isopropylmalate. alpha-Isopropylmalate <=> 2-Isopropylmaleate + H2O (R03968, EC 4.2.1.33). Catalysed by 3-isopropylmalate/(R)-2-methylmalate dehydratase large subunit: B9O19_01825; 3-isopropylmalate/(R)-2-methylmalate dehydratase small subunit: leuD (B9O19_01826). Then: (2R,3S)-3-Isopropylmalate <=> 2-Isopropylmaleate + H2O (R04001, EC 4.2.1.33). Catalysed by 3-isopropylmalate/(R)-2-methylmalate dehydratase large subunit: B9O19_01825; 3-isopropylmalate/(R)-2-methylmalate dehydratase small subunit: leuD.
(3) (2R,3S)-3-Isopropylmalate => 4-Methyl-2-oxopentanoate. (2R,3S)-3-Isopropylmalate + NAD+ <=> (2S)-2-Isopropyl-3-oxosuccinate + NADH + H+ (R04426, EC 1.1.1.85). Catalysed by 3-isopropylmalate dehydrogenase: B9O19_01827. Then: 4-Methyl-2-oxopentanoate + CO2 <=> (2S)-2-Isopropyl-3-oxosuccinate (R01652). Non-enzymatic.

Cysteine biosynthesis, serine => cysteine (module M00021, complete in this genome)
(1) L-Serine <=> O-Acetyl-L-serine. L-Serine + Acetyl-CoA <=> O-Acetyl-L-serine + CoA (R00586, EC 2.3.1.30). Catalysed by serine O-acetyltransferase: B9O19_02132.
(2) O-Acetyl-L-serine + Hydrogen sulfide <=> L-Cysteine. O-Acetyl-L-serine + Hydrogen sulfide <=> L-Cysteine + Acetate (R00897, EC 2.5.1.47). Catalysed by cysteine synthase: B9O19_01505.

Histidine biosynthesis, PRPP => histidine (module M00026, partly present)
(1) 5-Phospho-alpha-D-ribose 1-diphosphate <=> 1-(5-Phospho-D-ribosyl)-ATP. Reaction R01071.
(2) 1-(5-Phospho-D-ribosyl)-ATP <=> Phosphoribosyl-AMP. 1-(5-Phospho-D-ribosyl)-ATP + H2O <=> Phosphoribosyl-AMP + Diphosphate (R04035, EC 3.6.1.31). Catalysed by phosphoribosyl-AMP cyclohydrolase / phosphoribosyl-ATP pyrophosphohydrolase: B9O19_00220.
(3) Phosphoribosyl-AMP <=> 5-(5-Phospho-D-ribosylaminoformimino)-1-(5-phosphoribosyl)-imidazole-4-carboxamide. Phosphoribosyl-AMP + H2O <=> 5-(5-Phospho-D-ribosylaminoformimino)-1-(5-phosphoribosyl)-imidazole-4-carboxamide (R04037, EC 3.5.4.19). Catalysed by phosphoribosyl-AMP cyclohydrolase / phosphoribosyl-ATP pyrophosphohydrolase: B9O19_00220.
(4) 5-(5-Phospho-D-ribosylaminoformimino)-1-(5-phosphoribosyl)-imidazole-4-carboxamide <=> N-(5'-Phospho-D-1'-ribulosylformimino)-5-amino-1-(5''-phospho-D-ribosyl)-4-imidazolecarboxamide (R04640, EC 5.3.1.16). Catalysed by phosphoribosylformimino-5-aminoimidazole carboxamide ribotide isomerase: B9O19_00221.
(5) N-(5'-Phospho-D-1'-ribulosylformimino)-5-amino-1-(5''-phospho-D-ribosyl)-4-imidazolecarboxamide <=> D-erythro-1-(Imidazol-4-yl)glycerol 3-phosphate. N-(5'-Phospho-D-1'-ribulosylformimino)-5-amino-1-(5''-phospho-D-ribosyl)-4-imidazolecarboxamide + L-Glutamine <=> D-erythro-1-(Imidazol-4-yl)glycerol 3-phosphate + 1-(5'-Phosphoribosyl)-5-amino-4-imidazolecarboxamide + L-Glutamate (R04558, EC 4.3.2.10). Catalysed by imidazole glycerol-phosphate synthase subunit HisF: B9O19_00115; imidazole glycerol-phosphate synthase subunit HisH: B9O19_00116.
(6) D-erythro-1-(Imidazol-4-yl)glycerol 3-phosphate <=> 3-(Imidazol-4-yl)-2-oxopropyl phosphate. D-erythro-1-(Imidazol-4-yl)glycerol 3-phosphate <=> 3-(Imidazol-4-yl)-2-oxopropyl phosphate + H2O (R03457, EC 4.2.1.19). Catalysed by imidazoleglycerol-phosphate dehydratase: B9O19_00093.
(7) 3-(Imidazol-4-yl)-2-oxopropyl phosphate <=> L-Histidinol phosphate. Reaction R03243.
(8) L-Histidinol phosphate <=> L-Histidinol. Reaction R03013.
(9) L-Histidinol <=> L-Histidinal. L-Histidinol + NAD+ <=> L-Histidinal + NADH + H+ (R03012, EC 1.1.1.23). Catalysed by histidinol dehydrogenase: B9O19_00092.
(10) L-Histidinal <=> L-Histidine. L-Histidinal + H2O + NAD+ <=> L-Histidine + NADH + H+ (R01163, EC 1.1.1.23). Catalysed by histidinol dehydrogenase: B9O19_00092.

C5 isoprenoid biosynthesis, non-mevalonate pathway (module M00096, partly present)
(1) D-Glyceraldehyde 3-phosphate + Pyruvate <=> 1-Deoxy-D-xylulose 5-phosphate. Pyruvate + D-Glyceraldehyde 3-phosphate <=> 1-Deoxy-D-xylulose 5-phosphate + CO2 (R05636, EC 2.2.1.7). Catalysed by 1-deoxy-D-xylulose-5-phosphate synthase: B9O19_00218.
(2) 1-Deoxy-D-xylulose 5-phosphate <=> 2-C-Methyl-D-erythritol 4-phosphate. 2-C-Methyl-D-erythritol 4-phosphate + NADP+ <=> 1-Deoxy-D-xylulose 5-phosphate + NADPH + H+ (R05688, EC 1.1.1.267). Catalysed by 1-deoxy-D-xylulose-5-phosphate reductoisomerase: B9O19_01375.
(3) 2-C-Methyl-D-erythritol 4-phosphate <=> 4-(Cytidine 5'-diphospho)-2-C-methyl-D-erythritol. 2-C-Methyl-D-erythritol 4-phosphate + CTP <=> 4-(Cytidine 5'-diphospho)-2-C-methyl-D-erythritol + Diphosphate (R05633, EC 2.7.7.60). Catalysed by 2-C-methyl-D-erythritol 4-phosphate cytidylyltransferase: B9O19_00597.
(4) 4-(Cytidine 5'-diphospho)-2-C-methyl-D-erythritol <=> 2-Phospho-4-(cytidine 5'-diphospho)-2-C-methyl-D-erythritol. 4-(Cytidine 5'-diphospho)-2-C-methyl-D-erythritol + ATP <=> 2-Phospho-4-(cytidine 5'-diphospho)-2-C-methyl-D-erythritol + ADP (R05634, EC 2.7.1.148). Catalysed by 4-diphosphocytidyl-2-C-methyl-D-erythritol kinase: B9O19_01586.
(5) 2-Phospho-4-(cytidine 5'-diphospho)-2-C-methyl-D-erythritol <=> 2-C-Methyl-D-erythritol 2,4-cyclodiphosphate. 2-Phospho-4-(cytidine 5'-diphospho)-2-C-methyl-D-erythritol <=> 2-C-Methyl-D-erythritol 2,4-cyclodiphosphate + CMP (R05637, EC 4.6.1.12). Catalysed by 2-C-methyl-D-erythritol 2,4-cyclodiphosphate synthase: B9O19_00600.
(6) 2-C-Methyl-D-erythritol 2,4-cyclodiphosphate <=> 1-Hydroxy-2-methyl-2-butenyl 4-diphosphate. 2-C-Methyl-D-erythritol 2,4-cyclodiphosphate + 2 Reduced ferredoxin <=> 1-Hydroxy-2-methyl-2-butenyl 4-diphosphate + H2O + 2 Oxidized ferredoxin (R08689, EC 1.17.7.1). Catalysed by (E)-4-hydroxy-3-methylbut-2-enyl-diphosphate synthase: B9O19_01087. Alternatively: 1-Hydroxy-2-methyl-2-butenyl 4-diphosphate + H2O + Oxidized flavodoxin <=> 2-C-Methyl-D-erythritol 2,4-cyclodiphosphate + Reduced flavodoxin (R10859, EC 1.17.7.3). Catalysed by (E)-4-hydroxy-3-methylbut-2-enyl-diphosphate synthase: B9O19_01087.
(7) 1-Hydroxy-2-methyl-2-butenyl 4-diphosphate <=> Isopentenyl diphosphate. Reaction R05884.
(8) Isopentenyl diphosphate <=> Dimethylallyl diphosphate. Reaction R01123.

Shikimate pathway, phosphoenolpyruvate + erythrose-4P => chorismate (module M00022, partly present)
(1) Phosphoenolpyruvate + D-Erythrose 4-phosphate <=> 2-Dehydro-3-deoxy-D-arabino-heptonate 7-phosphate. Phosphoenolpyruvate + D-Erythrose 4-phosphate + H2O <=> 2-Dehydro-3-deoxy-D-arabino-heptonate 7-phosphate + Orthophosphate (R01826, EC 2.5.1.54). Catalysed by 3-deoxy-7-phosphoheptulonate synthase: B9O19_01590; 3-deoxy-7-phosphoheptulonate synthase: B9O19_00289.
(2) 2-Dehydro-3-deoxy-D-arabino-heptonate 7-phosphate <=> 3-Dehydroquinate. 2-Dehydro-3-deoxy-D-arabino-heptonate 7-phosphate <=> 3-Dehydroquinate + Orthophosphate (R03083, EC 4.2.3.4). Catalysed by 3-dehydroquinate synthase: B9O19_00287.
(3) 3-Dehydroquinate <=> 3-Dehydroshikimate. 3-Dehydroquinate <=> 3-Dehydroshikimate + H2O (R03084, EC 4.2.1.10). Catalysed by 3-dehydroquinate dehydratase II: B9O19_00282.
(4) 3-Dehydroshikimate <=> Shikimate. Reaction R02413.
(5) Shikimate <=> Shikimate 3-phosphate. ATP + Shikimate <=> ADP + Shikimate 3-phosphate (R02412, EC 2.7.1.71). Catalysed by shikimate kinase: B9O19_00283.
(6) Shikimate 3-phosphate <=> 5-O-(1-Carboxyvinyl)-3-phosphoshikimate. Phosphoenolpyruvate + Shikimate 3-phosphate <=> Orthophosphate + 5-O-(1-Carboxyvinyl)-3-phosphoshikimate (R03460, EC 2.5.1.19). Catalysed by 3-phosphoshikimate 1-carboxyvinyltransferase: B9O19_00286.
(7) 5-O-(1-Carboxyvinyl)-3-phosphoshikimate <=> Chorismate. 5-O-(1-Carboxyvinyl)-3-phosphoshikimate <=> Chorismate + Orthophosphate (R01714, EC 4.2.3.5). Catalysed by chorismate synthase: B9O19_00285.

Ornithine-ammonia cycle (module M00978, partly present)
(1) Ammonia <=> L-Glutamine. ATP + L-Glutamate + Ammonia <=> ADP + Orthophosphate + L-Glutamine (R00253, EC 6.3.1.2). Catalysed by glutamine synthetase: B9O19_01105, B9O19_01619.
(2) L-Glutamine <=> Carbamoyl phosphate. 2 ATP + L-Glutamine + HCO3- + H2O <=> 2 ADP + Orthophosphate + L-Glutamate + Carbamoyl phosphate (R00575, EC 6.3.5.5). Catalysed by carbamoyl-phosphate synthase large subunit: B9O19_00827, B9O19_01327; carbamoyl-phosphate synthase small subunit: B9O19_01326.
(3) Carbamoyl phosphate <=> L-Citrulline. Carbamoyl phosphate + L-Ornithine <=> Orthophosphate + L-Citrulline (R01398, EC 2.1.3.3). Catalysed by ornithine carbamoyltransferase: B9O19_01178.
(4) L-Citrulline <=> N-(L-Arginino)succinate. ATP + L-Citrulline + L-Aspartate <=> AMP + Diphosphate + N-(L-Arginino)succinate (R01954, EC 6.3.4.5). Catalysed by argininosuccinate synthase: B9O19_01678.
(5) N-(L-Arginino)succinate <=> L-Arginine. N-(L-Arginino)succinate <=> Fumarate + L-Arginine (R01086, EC 4.3.2.1). Catalysed by argininosuccinate lyase: B9O19_01679.
(6) L-Arginine <=> CO2 + Ammonia. Reaction R13308.

Pantothenate biosynthesis, valine/L-aspartate => pantothenate (module M00119, partly present)
(1) L-Valine <=> 3-Methyl-2-oxobutanoic acid. Reaction R01214 (B9O19_00059), as in step 5 of module M00019.
(2) 3-Methyl-2-oxobutanoic acid <=> 2-Dehydropantoate. 5,10-Methylenetetrahydrofolate + 3-Methyl-2-oxobutanoic acid + H2O <=> Tetrahydrofolate + 2-Dehydropantoate (R01226, EC 2.1.2.11). Catalysed by 3-methyl-2-oxobutanoate hydroxymethyltransferase: B9O19_01154.
(3) 2-Dehydropantoate <=> (R)-Pantoate. Reaction R02472.
(4) New starting compound: L-Aspartate <=> beta-Alanine. L-Aspartate <=> beta-Alanine + CO2 (R00489, EC 4.1.1.11). Catalysed by aspartate 1-decarboxylase: B9O19_01152.
(5) (R)-Pantoate + beta-Alanine <=> Pantothenate. ATP + (R)-Pantoate + beta-Alanine <=> AMP + Diphosphate + Pantothenate (R02473, EC 6.3.2.1). Catalysed by pantoate--beta-alanine ligase: B9O19_01153.

C10-C20 isoprenoid biosynthesis, bacteria (module M00364, partly present)
(1) Dimethylallyl diphosphate + Isopentenyl diphosphate <=> Geranyl diphosphate. Dimethylallyl diphosphate + Isopentenyl diphosphate <=> Diphosphate + Geranyl diphosphate (R01658, EC 2.5.1.1). Catalysed by geranylgeranyl diphosphate synthase, type II: B9O19_00431.
(2) Geranyl diphosphate + Isopentenyl diphosphate <=> trans,trans-Farnesyl diphosphate. Geranyl diphosphate + Isopentenyl diphosphate <=> Diphosphate + trans,trans-Farnesyl diphosphate (R02003, EC 2.5.1.10). Catalysed by geranylgeranyl diphosphate synthase, type II: B9O19_00431.
(3) trans,trans-Farnesyl diphosphate + Isopentenyl diphosphate <=> Geranylgeranyl diphosphate. trans,trans-Farnesyl diphosphate + Isopentenyl diphosphate <=> Diphosphate + Geranylgeranyl diphosphate (R02061, EC 2.5.1.29). Catalysed by geranylgeranyl diphosphate synthase, type II: B9O19_00431.

Trehalose biosynthesis, D-glucose-1P => trehalose (module M00565, partly present)
(1) D-Glucose 1-phosphate <=> ADP-glucose. ATP + D-Glucose 1-phosphate <=> Diphosphate + ADP-glucose (R00948, EC 2.7.7.27). Catalysed by glucose-1-phosphate adenylyltransferase: B9O19_01044, B9O19_01045.
(2) ADP-glucose <=> Amylose. ADP-glucose + Amylose <=> ADP + Amylose (R02421, EC 2.4.1.21). Catalysed by starch synthase: B9O19_01046.
(3) Amylose <=> Starch (R02110, EC 2.4.1.18). Catalysed by 1,4-alpha-glucan branching enzyme: B9O19_01043, B9O19_01731.
(4) Starch <=> Maltodextrin. Reaction R11261.
(5) Maltodextrin <=> 1-alpha-D-[(1->4)-alpha-D-Glucosyl](n-1)-alpha-D-glucopyranoside. Reaction R01824.
(6) 1-alpha-D-[(1->4)-alpha-D-Glucosyl](n-1)-alpha-D-glucopyranoside <=> alpha,alpha-Trehalose. Reaction R11256.

Further reactions
L-Glutamate <=> L-Glutamyl-tRNA(Glu). tRNA(Glu) + L-Glutamate + ATP <=> L-Glutamyl-tRNA(Glu) + Diphosphate + AMP (R05578, EC 6.1.1.17). Catalysed by glutamyl-tRNA synthetase: B9O19_01348.
2-Phosphoglycolate <=> Glycolate. 2-Phosphoglycolate + H2O <=> Glycolate + Orthophosphate (R01334, EC 3.1.3.18). Catalysed by phosphoglycolate phosphatase: B9O19_00328.
Glycine <=> L-Serine. 5,10-Methylenetetrahydrofolate + Glycine + H2O <=> Tetrahydrofolate + L-Serine (R00945, EC 2.1.2.1). Catalysed by glycine hydroxymethyltransferase: B9O19_02045.
Riboflavin <=> FMN. ATP + Riboflavin <=> ADP + FMN (R00549, EC 2.7.1.26). Catalysed by riboflavin kinase / FMN adenylyltransferase: B9O19_01879.
FMN <=> FAD. ATP + FMN <=> Diphosphate + FAD (R00161, EC 2.7.7.2). Catalysed by riboflavin kinase / FMN adenylyltransferase: B9O19_01879.
Indoleglycerol phosphate <=> Indole. Indoleglycerol phosphate <=> Indole + D-Glyceraldehyde 3-phosphate (R02340, EC 4.2.1.20). Catalysed by tryptophan synthase alpha chain: B9O19_01151; tryptophan synthase beta chain: B9O19_01150.
L-Methionine <=> S-Adenosyl-L-methionine. Orthophosphate + Diphosphate + S-Adenosyl-L-methionine <=> ATP + L-Methionine + H2O (R00177, EC 2.5.1.6). Catalysed by S-adenosylmethionine synthetase: B9O19_00112.
Acetyl-CoA + Oxaloacetate <=> Citrate. Citrate + CoA <=> Acetyl-CoA + H2O + Oxaloacetate (R00351, EC 2.3.3.5). Catalysed by 2-methylcitrate synthase: B9O19_00325, B9O19_00734.
Citrate <=> cis-Aconitate. Citrate <=> cis-Aconitate + H2O (R01325, EC 4.2.1.3). Catalysed by aconitate hydratase A / 2-methylisocitrate dehydratase: B9O19_01903.
cis-Aconitate <=> Isocitrate. Isocitrate <=> cis-Aconitate + H2O (R01900, EC 4.2.1.3). Catalysed by aconitate hydratase A / 2-methylisocitrate dehydratase: B9O19_01903.
Chorismate <=> Prephenate (R01715, EC 5.4.99.5). Catalysed by chorismate mutase / prephenate dehydratase: B9O19_00284.
Prephenate <=> Phenylpyruvate. Prephenate <=> Phenylpyruvate + H2O + CO2 (R01373, EC 4.2.1.51). Catalysed by chorismate mutase / prephenate dehydratase: B9O19_00284.
L-Arogenate <=> L-Phenylalanine. L-Arogenate <=> L-Phenylalanine + H2O + CO2 (R00691, EC 4.2.1.51). Catalysed by chorismate mutase / prephenate dehydratase: B9O19_00284.
